. (ModelSEED/MicrobiomeNotebooks): genome-scale metabolic model of an organism or community that the file does not name
File Subdoligranulum-sp-4-3-54A2FAA-MAF-2 in the GitHub repository ModelSEED/MicrobiomeNotebooks.

The model has 1101 reactions, 1065 metabolites and 821 genes. Metabolites by compartment: cytosol 960, extracellular 105.
The model file names no subsystems; reactions are grouped by the subsystem or pathway that their identifiers have in BiGG, VMH, KEGG or MetaCyc, so a group may be only a fragment of its pathway.

Subsystems (reactions, genes):
- Reactions with no subsystem: 251, 233
- Transport: 113, 182
- Exchange and demand reactions: 108, 0
- Purine metabolism: 63, 45
- Pyrimidine metabolism: 60, 49
- Porphyrin and chlorophyll metabolism: 33, 20
- Cysteine and methionine metabolism: 22, 20
- Galactose metabolism: 20, 31
- Pentose and glucuronate interconversions: 19, 22
- Glycine, serine and threonine metabolism: 17, 23
- Amino sugar and nucleotide sugar metabolism: 16, 24
- Arginine and proline metabolism: 15, 11
- Phenylalanine, tyrosine and tryptophan biosynthesis: 15, 9
- Nicotinate and nicotinamide metabolism: 15, 9
- Glycolysis / Gluconeogenesis: 15, 27
- Pentose phosphate pathway: 15, 22
- Lysine biosynthesis: 14, 10
- Fatty acid biosynthesis: 14, 7
- Alanine, aspartate and glutamate metabolism: 13, 25
- Valine, leucine and isoleucine biosynthesis: 13, 12
- Pantothenate and CoA biosynthesis: 12, 11
- Methane metabolism: 11, 7
- Histidine metabolism: 11, 13
- Fructose and mannose metabolism: 10, 9
- Starch and sucrose metabolism: 10, 17
- Terpenoid backbone biosynthesis: 10, 6
- One carbon pool by folate: 9, 8
- Glycerophospholipid metabolism: 9, 2
- Pyruvate metabolism: 9, 11
- Streptomycin biosynthesis: 8, 9
- Vitamin B6 metabolism: 8, 5
- Folate biosynthesis: 8, 3
- Peptidoglycan biosynthesis: 7, 5
- Propanoate metabolism: 7, 12
- Riboflavin metabolism: 6, 1
- Citrate cycle (TCA cycle): 6, 5
- methanofuran biosynthesis: 6, 0
- Nitrogen metabolism: 5, 3
- Benzoate degradation: 5, 3
- Valine, leucine and isoleucine degradation: 4, 2
- Glyoxylate and dicarboxylate metabolism: 4, 7
- Butanoate metabolism: 4, 2
- archaetidylserine and archaetidylethanolamine biosynthesis: 4, 0
- Inositol phosphate metabolism: 3, 2
- D-Glutamine and D-glutamate metabolism: 3, 3
- Lipopolysaccharide biosynthesis: 3, 3
- Glycerolipid metabolism: 3, 8
- beta-Alanine metabolism: 3, 1
- Taurine and hypotaurine metabolism: 2, 1
- Phenylalanine metabolism: 2, 12
- Carbon fixation in photosynthetic organisms: 2, 6
- Biotin metabolism: 2, 1
- Glutathione metabolism: 2, 5
- adenosylcobalamin biosynthesis II (aerobic): 2, 2
- D-Alanine metabolism: 2, 6
- Thiamine metabolism: 2, 2
- biotin biosynthesis I: 2, 2
- coenzyme M biosynthesis I: 2, 0
- archaetidylinositol biosynthesis: 2, 0
- methylglyoxal degradation VI: 1, 1
- S-adenosyl-L-methionine cycle I: 1, 1
- (aminomethyl)phosphonate degradation: 1, 1
- 2-deoxy-D-glucose 6-phosphate degradation: 1, 4
- poly(ribitol phosphate) wall teichoic acid biosynthesis I (B. subtilis): 1, 1
- Steroid hormone biosynthesis: 1, 3
- L-lysine biosynthesis I: 1, 2
- choline-O-sulfate degradation: 1, 2
- Ubiquinone and other terpenoid-quinone biosynthesis: 1, 6
- fructoselysine and psicoselysine degradation: 1, 1
- rubber biosynthesis: 1, 1
- Fatty Acid Degradation: 1, 1
- vancomycin resistance I: 1, 1
- ophiobolin F biosynthesis: 1, 1
- Sulfur metabolism: 1, 2
- Aminobenzoate degradation: 1, 1
- superpathway of histidine, purine, and pyrimidine biosynthesis: 1, 1
- 9-decynoate biosynthesis: 1, 2
- muropeptide degradation: 1, 3
- sedoheptulose bisphosphate bypass: 1, 3
- lactate biosynthesis (archaea): 1, 2
- S-methyl-5'-thioadenosine degradation III: 1, 1
- superpathway of branched chain amino acid biosynthesis: 1, 1
- ATP biosynthesis: 1, 6
- methylerythritol phosphate pathway I: 1, 1
- UDP-N-acetyl-beta-L-fucosamine biosynthesis: 1, 1
- Entner-Doudoroff pathway III (semi-phosphorylative): 1, 1
- thioredoxin pathway: 1, 2
- thiazole biosynthesis I (facultative anaerobic bacteria): 1, 1
- glycogen degradation I: 1, 2
- thiazole component of thiamine diphosphate biosynthesis I: 1, 3
- tetrahydromethanopterin biosynthesis: 1, 1
- Lysine degradation: 1, 0
- Tryptophan metabolism: 1, 0
- aminopropanol phosphate biosynthesis II: 1, 0
- L-lysine degradation VII: 1, 0
- superpathway of chorismate metabolism: 1, 0
- NAD de novo biosynthesis IV (anaerobic): 1, 0
- Tyrosine metabolism: 1, 0
- C5-Branched dibasic acid metabolism: 1, 0

Biomass reaction GramNegativeBiomass: 0.0332 DNA + 0.6256 Protein + 0.2202 mRNA + 0.00548423 CoM + 0.00548423 5-O-({[(2S)-1-{[(1S)-1-carboxylato-4-{[(1S)-1-carboxylato-4-{[(1S)-1,3-dicarboxylatopropyl]amino}-4-oxobutyl]amino}-4-oxobutyl]amino}-1-oxopropan-2-yl]oxy}phosphinato)-1-deoxy-1-(8-hydroxy-2,4-dioxo-2H-pyrimido[4,5-b]quinolin-3-id-10(4H)-yl)-D-ribitol + 0.00548423 Calomide + 0.00548423 HTP + 0.00548423 Tetrahydrofolate + 0.00548423 Acetyl-CoA + 0.00548423 CoA + 0.00548423 NAD + 0.00548423 NADH + 0.00548423 NADP + 0.00548423 NADPH + 0.00548423 Succinyl-CoA + 0.00548423 methanofuran b + 0.00548423 Putrescine + 0.00548423 Spermidine + 0.00548423 ACP + 0.0106068 2,3-bis-O-geranylgeranyl-sn-glycero-1-phosphoethanolamine + 0.0106068 (2S)-2,3-bis{[(3R,7R,11R)-3,7,11,15-tetramethylhexadecyl]oxy}propyl (1S,2R,3S,4S,5R,6R)-2,3,4,6-tetrahydroxy-5-(phosphonatooxy)cyclohexyl phosphate + 0.0106068 2,3-O-diphytanyl-sn-glycero-1-phospho-myo-inositol + 0.0106068 2,3-O-phytanyl-sn-glycero-1-phosphoethanolamine + 0.0106068 (2S,8S,12E,16E,20E)-2-azaniumyl-13,17,21,25-tetramethyl-5-oxido-8-{[(2E,6E,10E)-3,7,11,15-tetramethylhexadeca-2,6,10,14-tetraen-1-yl]oxy}-4,6,10-trioxa-5-phosphahexacosa-12,16,20,24-tetraen-1-oate 5-oxide + 0.0106068 (2S,8S,13R,17R,21R)-2-azaniumyl-13,17,21,25-tetramethyl-5-oxido-8-{[(3R,7R,11R)-3,7,11,15-tetramethylhexadecyl]oxy}-4,6,10-trioxa-5-phosphahexacosan-1-oate 5-oxide + 0.00432681 UDP-glucose + 0.00432681 UDP-galactose + 0.00432681 UDP-N-acetyl-D-galactosamine + 0.00432681 UDPglucuronate + 40 ATP + 40 H2O => 0.00548423 Dimethylbenzimidazole + 0.00548423 Cobinamide + 39.9945 ADP + 0.00548423 apo-ACP + 39.9945 Phosphate + 40 H+ + Biomass